Pentose phosphate pathway in Lacticaseibacillus nasuensis JCM 17158
Subsystem of Lactobacillus nasuensis JCM 17158 (Tjmoutinho/Lactobacillus), a genome-scale metabolic model of Lacticaseibacillus nasuensis JCM 17158. It holds 13 reactions and 24 genes.
The model file names no subsystems; reactions are grouped by the subsystem or pathway that their identifiers have in BiGG, VMH, KEGG or MetaCyc, so a group may be only a fragment of its pathway.

1. ATP:D-ribose 5-phosphotransferase, EC 2.7.1.15
   ATP + D-Ribose <=> ADP + H+ + ribose-5-phosphate  (cytosol)
   Genes: 1291734_._3_._peg_._1023

2. ATP:D-ribose-5-phosphate diphosphotransferase, EC 2.7.6.1
   ATP + ribose-5-phosphate <=> AMP + H+ + PRPP  (cytosol)
   Genes: 1291734_._3_._peg_._164 or 1291734_._3_._peg_._165 or 1291734_._3_._peg_._77

3. D-Ribose 1,5-phosphomutase, EC 5.4.2.2, 5.4.2.7
   Ribose 1-phosphate <=> ribose-5-phosphate  (cytosol)
   Genes: 1291734_._3_._peg_._2329 or (1291734_._3_._peg_._120 or 1291734_._3_._peg_._958)

4. ATP:2-dehydro-3-deoxy-D-gluconate 6-phosphotransferase, EC 2.7.1.178, 2.7.1.45
   ATP + 2-keto-3-deoxygluconate <=> ADP + H+ + 2-Keto-3-deoxy-6-phosphogluconate  (cytosol)
   Genes: 1291734_._3_._peg_._2431

5. 2-dehydro-3-deoxy-D-gluconate-6-phosphate D-glyceraldehyde-3-phosphate-lyase, EC 4.1.2.-, 4.1.2.14
   2-Keto-3-deoxy-6-phosphogluconate <=> Pyruvate + Glyceraldehyde3-phosphate  (cytosol)
   Genes: (1291734_._3_._peg_._1747 or 1291734_._3_._peg_._326) and (1291734_._3_._peg_._1747 or 1291734_._3_._peg_._326)

6. 2-deoxy-D-ribose-5-phosphate acetaldehyde-lyase (D-glyceraldehyde-3-phosphate-forming), EC 4.1.2.4
   deoxyribose-5-phosphate <=> Acetaldehyde + Glyceraldehyde3-phosphate  (cytosol)
   Genes: 1291734_._3_._peg_._2330 or 1291734_._3_._peg_._2331 or 1291734_._3_._peg_._2332

7. 2-Deoxy-D-ribose 1-phosphate 1,5-phosphomutase, EC 5.4.2.7
   deoxyribose-1-phosphate <=> deoxyribose-5-phosphate  (cytosol)
   Genes: 1291734_._3_._peg_._2329

8. Deoxyribokinase, EC 2.7.1.15
   ADP + H+ + deoxyribose-5-phosphate <=> ATP + Thyminose  (cytosol)
   Genes: 1291734_._3_._peg_._1023

9. beta-D-Glucose-6-phosphate:NADP+ 1-oxoreductase, EC 1.1.1.49
   NADP + beta-D-Glucose 6-phosphate <=> NADPH + H+ + 6-phospho-D-glucono-1-5-lactone  (cytosol)
   Genes: 1291734_._3_._peg_._1243 or 1291734_._3_._peg_._1244

10. 6-Phospho-D-glucono-1,5-lactone lactonohydrolase, EC 3.1.1.31
   H2O + 6-phospho-D-glucono-1-5-lactone => H+ + 6-Phospho-D-gluconate  (cytosol)
   Genes: 1291734_._3_._peg_._2037

11. 6-Phospho-D-gluconate:NADP+ 2-oxidoreductase (decarboxylating), EC 1.1.1.351, 1.1.1.44
   NADP + 6-Phospho-D-gluconate => NADPH + CO2 + D-Ribulose5-phosphate  (cytosol)
   Genes: 1291734_._3_._peg_._2135 or 1291734_._3_._peg_._2216

12. D-Ribulose-5-phosphate 3-epimerase, EC 5.1.3.1
   D-Ribulose5-phosphate <=> D-Xylulose5-phosphate  (cytosol)
   Genes: 1291734_._3_._peg_._1910 or 1291734_._3_._peg_._1911

13. D-Xylulose 5-phosphate D-glyceraldehyde-3-phosphate-lyase (adding phosphate; acetyl-phosphate-forming), EC 4.1.2.22, 4.1.2.9
   Phosphate + D-Xylulose5-phosphate => H2O + Glyceraldehyde3-phosphate + Acetylphosphate  (cytosol)
   Genes: 1291734_._3_._peg_._1734 or 1291734_._3_._peg_._1735 or 1291734_._3_._peg_._1736 or 1291734_._3_._peg_._1737